Tryptophan metabolism in Bifidobacterium pseudocatenulatum DSM 20438
Subsystem of AGORA 1.03 Bifidobacterium pseudocatenulatum DSM 20438, a genome-scale metabolic model of Bifidobacterium pseudocatenulatum DSM 20438. It holds 9 reactions and 8 genes.

1. anthranilate synthase, EC 4.1.3.27
   chorismate + L-glutamine => anthranilate + L-glutamate(1-) + H+ + pyruvate  (cytosol)
   Genes: 547043.6.peg.1279 or 547043.6.peg.1503

2. anthranilate phosphoribosyltransferase, EC 2.4.2.18
   anthranilate + 5-Phospho-alpha-D-ribose 1-diphosphate => Diphosphate + N-(5-Phospho-D-ribosyl)anthranilate  (cytosol)
   Genes: 547043.6.peg.555

3. phosphoribosylanthranilate isomerase, EC 5.3.1.24
   N-(5-Phospho-D-ribosyl)anthranilate <=> 1-(2-Carboxyphenylamino)-1-deoxy-D-ribulose 5-phosphate  (cytosol)
   Genes: 547043.6.peg.55 or 547043.6.peg.662

4. indole-3-glycerol-phosphate synthase, EC 4.1.1.48
   1-(2-Carboxyphenylamino)-1-deoxy-D-ribulose 5-phosphate + H+ => C-(3-Indolyl)-glycerol 3-phosphate + CO2 + H2O  (cytosol)
   Genes: 547043.6.peg.1278

5. tryptophan synthase (indoleglycerol phosphate), EC 4.2.1.20
   C-(3-Indolyl)-glycerol 3-phosphate + L-serine => Glyceraldehyde 3-phosphate + H2O + L-tryptophan  (cytosol)
   Genes: 547043.6.peg.1277 or 547043.6.peg.1278

6. tryptophan transaminase, EC 2.6.1.27
   2-Oxoglutarate + L-tryptophan <=> L-glutamate(1-) + Indolepyruvate  (cytosol)
   Genes: 547043.8.peg.667

7. tryptophan synthase (indoleglycerol phosphate), EC 4.1.2.8, 4.2.1.20
   C-(3-Indolyl)-glycerol 3-phosphate => Glyceraldehyde 3-phosphate + Indole  (cytosol)
   Genes: 547043.6.peg.1277 or 547043.6.peg.1278

8. tryptophan synthase (indole), EC 4.2.1.122, 4.2.1.20
   Indole + L-serine => H2O + L-tryptophan  (cytosol)
   Genes: 547043.6.peg.1277 or 547043.6.peg.1278

9. anthranilate synthase 2, EC 4.1.3.27
   chorismate + Ammonium => anthranilate + H2O + H+ + pyruvate  (cytosol)
   Genes: 547043.6.peg.1279 or 547043.6.peg.1503